Pyrimidine catabolism in an organism or community that the file does not name
Subsystem of SRR9205718.asm1 (Gibbons-Lab/2021_microbiome_course_data), a genome-scale metabolic model of an organism or community that the file does not name. It holds 3 reactions and 3 genes.
The model file names no subsystems; reactions are grouped by the subsystem or pathway that their identifiers have in BiGG, VMH, KEGG or MetaCyc, so a group may be only a fragment of its pathway.

- 5,6-Dihydrothymine + H2O → 3-Ureidoisobutyrate + H+ in the cytosol. Dihydropyrimidinase (dihydrothymine) (EC 3.5.2.2), encoded by k141_57_62.
- 5,6-dihydrouracil + NADP+ ⇌ H+ + NADPH + Uracil in the cytosol. Dihydrouracil dehydrogenase (NADP) (EC 1.3.1.2), encoded by k141_131_7 or (k141_115_78 and k141_131_7).
- 5,6-Dihydrothymine + NADP+ ⇌ H+ + NADPH + Thymine in the cytosol. Dihydrothymin dehydrogenase (NADP) (EC 1.3.1.2), encoded by k141_131_7 or (k141_115_78 and k141_131_7).

Genes: k141_57_62, k141_131_7, k141_115_78